superpathway of fatty acid biosynthesis II (plant) in Chlamydomonas reinhardtii
Subsystem of Chlamydomonas_reinhardtii_SEED_model (FarukEfe/McMasterU-iGEM-2025-Modelling), a genome-scale metabolic model of Chlamydomonas reinhardtii. It holds 12 reactions and 6 genes.
The model file names no subsystems; reactions are grouped by the subsystem or pathway that their identifiers have in BiGG, VMH, KEGG or MetaCyc, so a group may be only a fragment of its pathway.

- O-(S-3R-hydroxyhexadecanoylpantetheine-4'-phosphoryl)-L-serine residue ⇌ H2O + H+ + (2E)-Hexadecenoyl-[acp] in the stroma_0. (3R)-3-hydroxypalmitoyl-[acyl-carrier protein] hydro-lyase (hexadec-2-enoyl-[acyl-carrier protein]-forming) (EC 4.2.1.61), encoded by Cre03.g208050.t1.2.
- NADH + H+ + (2E)-Hexadecenoyl-[acp] ⇌ NAD + Palmitoyl-ACP in the stroma_0. trans hexadecenoyl acp reductase d0 (EC 1.3.1.9), encoded by Cre06.g294950.t1.1.
- H2O + Palmitoyl-ACP ⇌ Palmitate + ACP in the stroma_0. fatty-acyl-ACP hydrolase (EC 3.1.2.14), encoded by unknown gene.
- Malonyl-acyl-carrierprotein- + Myristoyl-ACP ⇌ CO2 + 3-oxohexadecanoyl-acp + ACP in the stroma_0. 3-oxo-palmitoyl-[acyl-carrier protein] synthase (EC 2.3.1.41), encoded by Cre11.g467723.t1.1 or Cre07.g335300.t1.2.
- NADP + O-(S-3R-hydroxyhexadecanoylpantetheine-4'-phosphoryl)-L-serine residue ⇌ NADPH + H+ + 3-oxohexadecanoyl-acp in the stroma_0. 3-oxo-palmitoyl-[acyl-carrier protein] reductase (EC 1.1.1.100), encoded by Cre07.g315750.t1.2 or Cre03.g172000.t1.2.
- 2 H+ + Malonyl-CoA + Palmitoyl-ACP ⇌ CoA + CO2 + 3-Oxostearoyl-[acp] in the stroma_0. 3-oxo-stearoyl-[acyl-carrier protein] synthase (EC 2.3.1.41), encoded by Cre11.g467723.t1.1 or Cre07.g335300.t1.2.
- (R)-3-Hydroxydecanoyl-[acyl-carrier protein] ⇌ H2O + O-(S-2E-decenoylpantetheine-4'-phosphoryl)-L-serine residue in the stroma_0. beta hydroxydecanoyl thioester dehydrase d0 (EC 4.2.1.60), encoded by Cre03.g208050.t1.2.
- NAD + Decanoyl-ACP ⇌ NADH + H+ + O-(S-2E-decenoylpantetheine-4'-phosphoryl)-L-serine residue in the stroma_0. trans-delta2-decenoyl-[acp]-reductase (EC 1.3.1.9), encoded by Cre06.g294950.t1.1.
- NADPH + H+ + Acetoacetyl-ACP ⇌ NADP + Beta-3-hydroxybutyryl-ACPs in the stroma_0. acetoacetyl-[acyl-carrier protein] reductase (EC 1.1.1.100), encoded by Cre07.g315750.t1.2 or Cre03.g172000.t1.2.
- NADP + 3-Hydroxy-octanoyl-ACPs ⇌ NADPH + H+ + 3-oxooctanoyl-acp in the stroma_0. 3-oxo-octanoyl-[acyl-carrier protein] reductase (EC 1.1.1.100), encoded by Cre07.g315750.t1.2 or Cre03.g172000.t1.2.
- NADH + H+ + Crotonyl-ACPs ⇌ NAD + Butyryl-ACP in the stroma_0. crotonyl-[acp] reductase (EC 1.3.1.9), encoded by Cre06.g294950.t1.1.
- NAD + Myristoyl-ACP ⇌ NADH + 2 H+ + (2E)-Tetradecenoyl-[acp] in the stroma_0. trans tetradec 2 enoyl acp reductase d0 (EC 1.3.1.9), encoded by Cre06.g294950.t1.1.